De Novo Triacylglycerol Biosynthesis TG(16:0/20:5(5Z,8Z,11Z,14Z,17Z)/24:0) (SMP0074175, PW075191)

Organism: Bos taurus
Category: Metabolic

Description
A triglyceride (TG, triacylglycerol, TAG, or triacylglyceride) is an ester derived from glycerol and three fatty acids. Triglycerides are the main constituents of body fat in humans and other animals, as well as vegetable fat. They are also present in the blood to enable the bidirectional transference of adipose fat and blood glucose from the liver, and are a major component of human skin oils (Wikipedia). De novo biosynthesis of triglycerides is also known as the phosphatidic acid pathway, and it is mainly associated with the liver and adipose tissue. All membrane-localized enzymes are coloured dark green in the image. First, dihydroxyacetone phosphate (or glycerone phosphate) from glycolysis is used by the cytosolic enzyme glycerol-3-phosphate dehydrogenase [NAD(+)] to synthesize sn-glycerol 3-phosphate. Second, the mitochondrial outer membrane enzyme glycerol-3-phosphate acyltransferase esterifies an acyl-group to the sn-1 position of sn-glycerol 3-phosphate to form 1-acyl-sn-glycerol 3-phosphate (lysophosphatidic acid or LPA). The next three steps are localized to the endoplasmic reticulum membrane. The enzyme 1-acyl-sn-glycerol-3-phosphate acyltransferase converts LPA into phosphatidic acid (1,2-diacyl-sn-glycerol 3-phosphate) by esterifying an acyl-group to the sn-2 position of the glycerol backbone. Next, magnesium-dependent phosphatidate phosphatase catalyzes the conversion of phosphatidic acid into diacylglycerol. Last, the enzyme diacylglycerol O-acyltransferase synthesizes triacylglycerol from diacylglycerol and a fatty acyl-CoA.

Steps
1. NADH + Dihydroxyacetone phosphate + Hydrogen Ion => NAD + Glycerol 3-phosphate; catalyst: Glycerol-3-phosphate dehydrogenase [NAD(+)], cytoplasmic (GPD1)
2. Palmityl-CoA + Glycerol 3-phosphate => Coenzyme A + LPA(16:0/0:0); catalyst: Dihydroxyacetone phosphate acyltransferase (GNPAT)
3. Transport: LPA(16:0/0:0) [Mitochondrial Outer Membrane] => LPA(16:0/0:0) [Endoplasmic Reticulum Membrane]
4. Eicosapentaenoyl-CoA + LPA(16:0/0:0) => Coenzyme A + PA(16:0/20:5(5Z,8Z,11Z,14Z,17Z)); catalyst: 1-acyl-sn-glycerol-3-phosphate acyltransferase alpha (AGPAT1)
5. Water + PA(16:0/20:5(5Z,8Z,11Z,14Z,17Z)) => DG(16:0/20:5(5Z,8Z,11Z,14Z,17Z)/0:0) + Phosphate; catalyst: Lipin 1 (LPIN1)
6. Tetracosanoyl-CoA + DG(16:0/20:5(5Z,8Z,11Z,14Z,17Z)/0:0) => TG(16:0/20:5(5Z,8Z,11Z,14Z,17Z)/24:0) + Coenzyme A; catalyst: Diacylglycerol O-acyltransferase 1 (DGAT1)

Linked pathways
Glycolysis via Dihydroxyacetone phosphate

Proteins
Glycerol-3-phosphate dehydrogenase [NAD(+)], cytoplasmic (GPD1, Q5EA88); Dihydroxyacetone phosphate acyltransferase (GNPAT, A4IF87); Lipin 1 (LPIN1, E1BPE8); Diacylglycerol O-acyltransferase 1 (DGAT1, Q8MK44); 1-acyl-sn-glycerol-3-phosphate acyltransferase alpha (AGPAT1, Q95JH2)

Metabolites
Coenzyme A; DG(16:0/20:5(5Z,8Z,11Z,14Z,17Z)/0:0); Dihydroxyacetone phosphate; Eicosapentaenoyl-CoA; Glycerol 3-phosphate; Hydrogen Ion; LPA(16:0/0:0); NAD; NADH; PA(16:0/20:5(5Z,8Z,11Z,14Z,17Z)); Palmityl-CoA; Phosphate; TG(16:0/20:5(5Z,8Z,11Z,14Z,17Z)/24:0); Tetracosanoyl-CoA; Water